# Purine metabolism - Alteromonas sp. Mac1
KEGG pathway ale00230
Organism: Alteromonas sp. Mac1 (Prokaryotes > Bacteria > other Gammaproteobacteria > Alteromonas)
Derived from the reference map by orthology, which does not show that the pathway is active here.
Class: Metabolism > Nucleotide metabolism

De novo purine biosynthesis, PRPP + glutamine => IMP (module M00048, complete in this genome):
(1) 5-Phospho-alpha-D-ribose 1-diphosphate + L-Glutamine => 5-Phosphoribosylamine. 5-Phosphoribosylamine + Diphosphate + L-Glutamate <=> L-Glutamine + 5-Phospho-alpha-D-ribose 1-diphosphate + H2O (R01072, EC 2.4.2.14). Catalysed by amidophosphoribosyltransferase: AV939_12385.
(2) 5-Phosphoribosylamine => 5'-Phosphoribosylglycinamide. ATP + 5-Phosphoribosylamine + Glycine <=> ADP + Orthophosphate + 5'-Phosphoribosylglycinamide (R04144, EC 6.3.4.13). Catalysed by phosphoribosylamine---glycine ligase: AV939_19220.
(3) 5'-Phosphoribosylglycinamide => 5'-Phosphoribosyl-N-formylglycinamide. 10-Formyltetrahydrofolate + 5'-Phosphoribosylglycinamide <=> Tetrahydrofolate + 5'-Phosphoribosyl-N-formylglycinamide (R04325, EC 2.1.2.2). Catalysed by phosphoribosylglycinamide formyltransferase 1: purN (AV939_06050).
(4) 5'-Phosphoribosyl-N-formylglycinamide => 2-(Formamido)-N1-(5'-phosphoribosyl)acetamidine. ATP + 5'-Phosphoribosyl-N-formylglycinamide + L-Glutamine + H2O <=> ADP + Orthophosphate + 2-(Formamido)-N1-(5'-phosphoribosyl)acetamidine + L-Glutamate (R04463, EC 6.3.5.3). Catalysed by phosphoribosylformylglycinamidine synthase: AV939_05150.
(5) 2-(Formamido)-N1-(5'-phosphoribosyl)acetamidine => Aminoimidazole ribotide. ATP + 2-(Formamido)-N1-(5'-phosphoribosyl)acetamidine <=> ADP + Orthophosphate + Aminoimidazole ribotide (R04208, EC 6.3.3.1). Catalysed by phosphoribosylformylglycinamidine cyclo-ligase: AV939_06045.
(6) Aminoimidazole ribotide => 5-Carboxyamino-1-(5-phospho-D-ribosyl)imidazole. ATP + Aminoimidazole ribotide + HCO3- <=> ADP + Orthophosphate + 5-Carboxyamino-1-(5-phospho-D-ribosyl)imidazole (R07404, EC 6.3.4.18). Catalysed by 5-(carboxyamino)imidazole ribonucleotide synthase: AV939_02435.
(7) 5-Carboxyamino-1-(5-phospho-D-ribosyl)imidazole <=> 1-(5-Phospho-D-ribosyl)-5-amino-4-imidazolecarboxylate (R07405, EC 5.4.99.18). Catalysed by 5-(carboxyamino)imidazole ribonucleotide mutase: AV939_02430.
(8) 1-(5-Phospho-D-ribosyl)-5-amino-4-imidazolecarboxylate <=> 1-(5'-Phosphoribosyl)-5-amino-4-(N-succinocarboxamide)-imidazole. ATP + 1-(5-Phospho-D-ribosyl)-5-amino-4-imidazolecarboxylate + L-Aspartate <=> ADP + Orthophosphate + 1-(5'-Phosphoribosyl)-5-amino-4-(N-succinocarboxamide)-imidazole (R04591, EC 6.3.2.6). Catalysed by phosphoribosylaminoimidazole-succinocarboxamide synthase: AV939_05975.
(9) 1-(5'-Phosphoribosyl)-5-amino-4-(N-succinocarboxamide)-imidazole <=> 1-(5'-Phosphoribosyl)-5-amino-4-imidazolecarboxamide. 1-(5'-Phosphoribosyl)-5-amino-4-(N-succinocarboxamide)-imidazole <=> Fumarate + 1-(5'-Phosphoribosyl)-5-amino-4-imidazolecarboxamide (R04559, EC 4.3.2.2). Catalysed by adenylosuccinate lyase: AV939_06730.
(10) 1-(5'-Phosphoribosyl)-5-amino-4-imidazolecarboxamide => 1-(5'-Phosphoribosyl)-5-formamido-4-imidazolecarboxamide. 10-Formyltetrahydrofolate + 1-(5'-Phosphoribosyl)-5-amino-4-imidazolecarboxamide <=> Tetrahydrofolate + 1-(5'-Phosphoribosyl)-5-formamido-4-imidazolecarboxamide (R04560, EC 2.1.2.3). Catalysed by phosphoribosylaminoimidazolecarboxamide formyltransferase / IMP cyclohydrolase: purH (AV939_19210).
(11) 1-(5'-Phosphoribosyl)-5-formamido-4-imidazolecarboxamide <=> IMP. IMP + H2O <=> 1-(5'-Phosphoribosyl)-5-formamido-4-imidazolecarboxamide (R01127, EC 3.5.4.10). Catalysed by phosphoribosylaminoimidazolecarboxamide formyltransferase / IMP cyclohydrolase: purH.

Adenine ribonucleotide degradation, AMP => Urate (module M00958, complete in this genome):
(1) AMP => IMP. Reaction R00181. No gene is listed for this step.
(2) IMP => Inosine. IMP + H2O <=> Inosine + Orthophosphate (R01126, EC 3.1.3.5, 3.1.3.-). Catalysed by 5'/3'-nucleotidase: AV939_03085; GMP/IMP 5'-nucleotidase: AV939_19365.
(3) From the substrate of step 1: AMP => Adenosine. AMP + H2O <=> Adenosine + Orthophosphate (R00183, EC 3.1.3.5). Catalysed by 5'/3'-nucleotidase: AV939_03085.
(4) Adenosine => Inosine. Adenosine + H2O <=> Inosine + Ammonia (R01560, EC 3.5.4.4). Catalysed by adenosine deaminase: AV939_07675; purine-nucleoside/S-methyl-5'-thioadenosine phosphorylase / adenosine deaminase: AV939_12985.
(5) Inosine <=> Hypoxanthine. Inosine + Orthophosphate <=> Hypoxanthine + alpha-D-Ribose 1-phosphate (R01863, EC 2.4.2.1). Catalysed by purine-nucleoside/S-methyl-5'-thioadenosine phosphorylase / adenosine deaminase: AV939_12985; purine/pyrimidine-nucleoside phosphorylase: AV939_06760.
(6) Hypoxanthine => Xanthine. Hypoxanthine + NAD+ + H2O <=> Xanthine + NADH + H+ (R01768, EC 1.17.1.4). Catalysed by xanthine dehydrogenase YagR molybdenum-binding subunit: AV939_12310; xanthine dehydrogenase YagS FAD-binding subunit: AV939_12315; xanthine dehydrogenase small subunit: AV939_07740; xanthine dehydrogenase large subunit: AV939_07745; xanthine dehydrogenase YagT iron-sulfur-binding subunit: AV939_12320.
(7) Xanthine => Urate. Xanthine + NAD+ + H2O <=> Urate + NADH + H+ (R02103, EC 1.17.1.4). Catalysed by xanthine dehydrogenase YagR molybdenum-binding subunit: AV939_12310; xanthine dehydrogenase YagS FAD-binding subunit: AV939_12315; xanthine dehydrogenase small subunit: AV939_07740; xanthine dehydrogenase large subunit: AV939_07745; xanthine dehydrogenase YagT iron-sulfur-binding subunit: AV939_12320.

Guanine ribonucleotide biosynthesis, IMP => GDP,GTP (module M00050, complete in this genome):
(1) IMP => Xanthosine 5'-phosphate. IMP + NAD+ + H2O <=> Xanthosine 5'-phosphate + NADH + H+ (R01130, EC 1.1.1.205). Catalysed by IMP dehydrogenase: AV939_13470.
(2) Xanthosine 5'-phosphate => GMP. ATP + Xanthosine 5'-phosphate + Ammonia <=> AMP + Diphosphate + GMP (R01230, EC 6.3.5.2). Catalysed by GMP synthase (glutamine-hydrolysing): guaA (AV939_13465). Alternatively: ATP + Xanthosine 5'-phosphate + L-Glutamine + H2O <=> AMP + Diphosphate + GMP + L-Glutamate (R01231, EC 6.3.5.2). Catalysed by GMP synthase (glutamine-hydrolysing): guaA.
(3) GMP <=> GDP. ATP + GMP <=> ADP + GDP (R00332, EC 2.7.4.8). Catalysed by guanylate kinase: AV939_00830.
(4) GDP <=> GTP. ATP + GDP <=> ADP + GTP (R00330, EC 2.7.4.6). Catalysed by nucleoside-diphosphate kinase: AV939_13525.

Adenine ribonucleotide biosynthesis, IMP => ADP,ATP (module M00049, complete in this genome):
(1) IMP => N6-(1,2-Dicarboxyethyl)-AMP. GTP + IMP + L-Aspartate <=> GDP + Orthophosphate + N6-(1,2-Dicarboxyethyl)-AMP (R01135, EC 6.3.4.4). Catalysed by adenylosuccinate synthase: AV939_02480.
(2) N6-(1,2-Dicarboxyethyl)-AMP => AMP. N6-(1,2-Dicarboxyethyl)-AMP <=> Fumarate + AMP (R01083, EC 4.3.2.2). Catalysed by adenylosuccinate lyase: AV939_06730.
(3) AMP <=> ADP. ATP + AMP <=> 2 ADP (R00127, EC 2.7.4.3). Catalysed by adenylate kinase: AV939_12850.
(4) ADP <=> ATP. ATP + NDP <=> ADP + Nucleoside triphosphate (R00331, EC 2.7.4.6). Catalysed by nucleoside-diphosphate kinase: AV939_13525.

Deoxyribonucleotide biosynthesis, ADP/GDP/CDP/UDP => dATP/dGTP/dCTP/dUTP (module M00053, complete in this genome):
(1) ADP => dADP. dADP + Thioredoxin disulfide + H2O <=> Thioredoxin + ADP (R02017, EC 1.17.4.1). Catalysed by ribonucleoside-diphosphate reductase alpha chain: AV939_05805; ribonucleoside-diphosphate reductase beta chain: AV939_05810.
(2) dADP <=> dATP. ATP + dADP <=> ADP + dATP (R01137, EC 2.7.4.6). Catalysed by nucleoside-diphosphate kinase: AV939_13525.
(3) New starting compound: GDP => dGDP. dGDP + Thioredoxin disulfide + H2O <=> GDP + Thioredoxin (R02019, EC 1.17.4.1). Catalysed by ribonucleoside-diphosphate reductase alpha chain: AV939_05805; ribonucleoside-diphosphate reductase beta chain: AV939_05810.
(4) dGDP <=> dGTP. ATP + dGDP <=> ADP + dGTP (R01857, EC 2.7.4.6). Catalysed by nucleoside-diphosphate kinase: AV939_13525.
(5) New starting compound: CDP => dCDP. dCDP + Thioredoxin disulfide + H2O <=> Thioredoxin + CDP (R02024, EC 1.17.4.1). Catalysed by ribonucleoside-diphosphate reductase alpha chain: AV939_05805; ribonucleoside-diphosphate reductase beta chain: AV939_05810.
(6) dCDP => dCTP. ATP + dCDP <=> ADP + dCTP (R02326, EC 2.7.4.6). Catalysed by nucleoside-diphosphate kinase: AV939_13525.
(7) New starting compound: UDP => dUDP. dUDP + Thioredoxin disulfide + H2O <=> Thioredoxin + UDP (R02018, EC 1.17.4.1). Catalysed by ribonucleoside-diphosphate reductase alpha chain: AV939_05805; ribonucleoside-diphosphate reductase beta chain: AV939_05810.
(8) dUDP => dUTP. ATP + dUDP <=> ADP + dUTP (R02331, EC 2.7.4.6). Catalysed by nucleoside-diphosphate kinase: AV939_13525.

Guanine ribonucleotide degradation, GMP => Urate (module M00959, complete in this genome):
(1) GMP => Guanosine. GMP + H2O <=> Guanosine + Orthophosphate (R01227, EC 3.1.3.5, 3.1.3.-). Catalysed by 5'/3'-nucleotidase: AV939_03085; GMP/IMP 5'-nucleotidase: AV939_19365.
(2) Guanosine <=> Guanine. Guanosine + Orthophosphate <=> Guanine + alpha-D-Ribose 1-phosphate (R02147, EC 2.4.2.1). Catalysed by purine-nucleoside/S-methyl-5'-thioadenosine phosphorylase / adenosine deaminase: AV939_12985; purine/pyrimidine-nucleoside phosphorylase: AV939_06760.
(3) Guanine => Xanthine. Guanine + H2O <=> Xanthine + Ammonia (R01676, EC 3.5.4.3). Catalysed by guanine deaminase: AV939_07765.
(4) Xanthine => Urate. Reaction R02103 (AV939_12310, AV939_12315, AV939_07740, AV939_07745, AV939_12320), as in step 7 of module M00958.

Purine degradation, xanthine => urea (module M00546, partly present):
(1) Xanthine => Urate. Reaction R02103 (AV939_12310, AV939_12315, AV939_07740, AV939_07745, AV939_12320), as in step 7 of module M00958.
(2) Urate => 5-Hydroxyisourate. Reaction R02106 or R09514. No gene is listed for this step.
(3) 5-Hydroxyisourate => 5-Hydroxy-2-oxo-4-ureido-2,5-dihydro-1H-imidazole-5-carboxylate. 5-Hydroxyisourate + H2O <=> 5-Hydroxy-2-oxo-4-ureido-2,5-dihydro-1H-imidazole-5-carboxylate (R06601, EC 3.5.2.17). Catalysed by 5-hydroxyisourate hydrolase: AV939_07760.
(4) 5-Hydroxy-2-oxo-4-ureido-2,5-dihydro-1H-imidazole-5-carboxylate => (S)-Allantoin. 5-Hydroxy-2-oxo-4-ureido-2,5-dihydro-1H-imidazole-5-carboxylate <=> (S)-Allantoin + CO2 (R06604, EC 4.1.1.97). Catalysed by 2-oxo-4-hydroxy-4-carboxy-5-ureidoimidazoline decarboxylase: AV939_07755.
(5) (S)-Allantoin <=> Allantoate. (S)-Allantoin + H2O <=> Allantoate (R02425, EC 3.5.2.5). Catalysed by allantoinase: AV939_07730.
(6) Allantoate <=> Urea. Reaction R02422. No gene is listed for this step.

Further reactions:
D-Ribose 5-phosphate => 5-Phospho-alpha-D-ribose 1-diphosphate. ATP + D-Ribose 5-phosphate <=> AMP + 5-Phospho-alpha-D-ribose 1-diphosphate (R01049, EC 2.7.6.1). Catalysed by ribose-phosphate pyrophosphokinase: AV939_08000.
1-(5'-Phosphoribosyl)-5-amino-4-imidazolecarboxamide <=> 5-Amino-4-imidazolecarboxyamide. 1-(5'-Phosphoribosyl)-5-amino-4-imidazolecarboxamide + Diphosphate <=> 5-Amino-4-imidazolecarboxyamide + 5-Phospho-alpha-D-ribose 1-diphosphate (R04378, EC 2.4.2.7). Catalysed by adenine phosphoribosyltransferase: AV939_12890.
AMP => Adenine. AMP + H2O <=> Adenine + D-Ribose 5-phosphate (R00182, EC 3.2.2.4). Catalysed by pyrimidine/purine-5'-nucleotide nucleosidase: AV939_04935.
Adenine => Hypoxanthine. Adenine + H2O <=> Hypoxanthine + Ammonia (R01244, EC 3.5.4.2). Catalysed by adenine deaminase: AV939_07110, AV939_07715.
Deoxyadenosine => dAMP. ATP + Deoxyadenosine <=> ADP + dAMP (R02089, EC 2.7.1.76). Catalysed by deoxyadenosine/deoxycytidine kinase: AV939_15695.
dAMP <=> dADP. ATP + dAMP <=> ADP + dADP (R01547, EC 2.7.4.3). Catalysed by adenylate kinase: AV939_12850.
dAMP <=> Deoxyadenosine. dAMP + H2O <=> Deoxyadenosine + Orthophosphate (R02088, EC 3.1.3.5, 3.1.3.89). Catalysed by 5'/3'-nucleotidase: AV939_03085; 5'-deoxynucleotidase: AV939_06355, AV939_11595.
Deoxyadenosine => Deoxyinosine. Deoxyadenosine + H2O <=> Deoxyinosine + Ammonia (R02556, EC 3.5.4.4). Catalysed by adenosine deaminase: AV939_07675.
AMP <=> Adenine. AMP + Diphosphate <=> Adenine + 5-Phospho-alpha-D-ribose 1-diphosphate (R00190, EC 2.4.2.7). Catalysed by adenine phosphoribosyltransferase: AV939_12890.
Adenosine <=> Adenine. Adenosine + Orthophosphate <=> Adenine + alpha-D-Ribose 1-phosphate (R01561, EC 2.4.2.1). Catalysed by purine-nucleoside/S-methyl-5'-thioadenosine phosphorylase / adenosine deaminase: AV939_12985; purine/pyrimidine-nucleoside phosphorylase: AV939_06760.
Xanthosine 5'-phosphate => Xanthosine. Xanthosine 5'-phosphate + H2O <=> Xanthosine + Orthophosphate (R02719, EC 3.1.3.5). Catalysed by 5'/3'-nucleotidase: AV939_03085.
Xanthosine <=> Xanthine. Xanthosine + Orthophosphate <=> Xanthine + alpha-D-Ribose 1-phosphate (R02297, EC 2.4.2.1). Catalysed by purine/pyrimidine-nucleoside phosphorylase: AV939_06760.
Allantoate => (S)-Ureidoglycine. Allantoate + H2O <=> (S)-Ureidoglycine + Ammonia + CO2 (R02423, EC 3.5.3.9). Catalysed by allantoate deiminase: AV939_07665.
Oxamate => Oxalate + Ammonia. Oxamate + H2O <=> Oxalate + Ammonia (R11617, EC 3.5.1.126). Catalysed by oxamate amidohydrolase: AV939_07650.
(S)-Ureidoglycine => Glycine + Oxalureate. (S)-Ureidoglycine + Glyoxylate <=> Glycine + Oxalureate (R10908, EC 2.6.1.112). Catalysed by (S)-ureidoglycine---glyoxylate transaminase: AV939_07660.
P1,P4-Bis(5'-adenosyl)tetraphosphate => ADP. P1,P4-Bis(5'-adenosyl)tetraphosphate + H2O <=> 2 ADP (R00125, EC 3.6.1.41). Catalysed by bis(5'-nucleosyl)-tetraphosphatase (symmetrical): AV939_03955.
ATP => AMP. ATP + H2O <=> AMP + Diphosphate (R00087, EC 3.6.1.9). Catalysed by nucleoside triphosphate diphosphatase: AV939_04035.
ATP => 3',5'-Cyclic AMP. ATP <=> 3',5'-Cyclic AMP + Diphosphate (R00089, EC 4.6.1.1). Catalysed by adenylate cyclase, class 1: AV939_14280.
3',5'-Cyclic AMP => AMP. 3',5'-Cyclic AMP + H2O <=> AMP (R00191, EC 3.1.4.53). Catalysed by 3',5'-cyclic-AMP phosphodiesterase: AV939_03480.
dGTP => dGMP. dGTP + H2O <=> dGMP + Diphosphate (R01855, EC 3.6.1.-). Catalysed by XTP/dITP diphosphohydrolase: AV939_04690.
dGMP <=> Deoxyguanosine. dGMP + H2O <=> Deoxyguanosine + Orthophosphate (R01968, EC 3.1.3.5, 3.1.3.89). Catalysed by 5'/3'-nucleotidase: AV939_03085; 5'-deoxynucleotidase: AV939_06355, AV939_11595.
dGMP <=> dGDP. ATP + dGMP <=> ADP + dGDP (R02090, EC 2.7.4.8). Catalysed by guanylate kinase: AV939_00830.
N6-Succino-2-amino-2'-deoxyadenylate => dZMP. N6-Succino-2-amino-2'-deoxyadenylate <=> dZMP + Fumarate (R12851, EC 4.3.2.2). Catalysed by adenylosuccinate lyase: AV939_06730.
dZMP => dZDP. dZMP + ATP <=> dZDP + ADP (R12852, EC 2.7.4.8). Catalysed by guanylate kinase: AV939_00830.
dZDP => dZTP. dZDP + ATP <=> dZTP + ADP (R12853, EC 2.7.4.6). Catalysed by nucleoside-diphosphate kinase: AV939_13525.
dGTP => Deoxyguanosine. dGTP + H2O <=> Deoxyguanosine + Triphosphate (R01856, EC 3.1.5.1). Catalysed by dGTPase: AV939_06360.
GTP => GMP. GTP + H2O <=> GMP + Diphosphate (R00426, EC 3.6.1.9). Catalysed by nucleoside triphosphate diphosphatase: AV939_04035.
GTP => Guanosine 3'-diphosphate 5'-triphosphate. ATP + GTP <=> AMP + Guanosine 3'-diphosphate 5'-triphosphate (R00429, EC 2.7.6.5). Catalysed by GTP pyrophosphokinase: relA (AV939_04030); GTP diphosphokinase / guanosine-3',5'-bis(diphosphate) 3'-diphosphatase: AV939_00840.
Guanosine 3'-diphosphate 5'-triphosphate <=> Guanosine 3',5'-bis(diphosphate). Guanosine 3'-diphosphate 5'-triphosphate + H2O <=> Guanosine 3',5'-bis(diphosphate) + Orthophosphate (R03409, EC 3.6.1.11, 3.6.1.40). Catalysed by exopolyphosphatase / guanosine-5'-triphosphate,3'-diphosphate pyrophosphatase: AV939_02395, AV939_04350.
Guanosine 3',5'-bis(diphosphate) <=> GDP. Guanosine 3',5'-bis(diphosphate) + H2O <=> GDP + Diphosphate (R00336, EC 3.1.7.2). Catalysed by GTP diphosphokinase / guanosine-3',5'-bis(diphosphate) 3'-diphosphatase: AV939_00840.
GTP => 3',5'-Cyclic GMP. GTP <=> 3',5'-Cyclic GMP + Diphosphate (R00434, EC 4.6.1.1). Catalysed by adenylate cyclase, class 1: AV939_14280.
ITP => IDP. ITP + H2O <=> IDP + Orthophosphate (R00719, EC 3.6.1.73). Catalysed by inosine/xanthosine triphosphatase: AV939_19360.
IDP <=> ITP. ATP + IDP <=> ADP + ITP (R00722, EC 2.7.4.6). Catalysed by nucleoside-diphosphate kinase: AV939_13525.
ITP => IMP. ITP + H2O <=> IMP + Diphosphate (R00720, EC 3.6.1.66). Catalysed by XTP/dITP diphosphohydrolase: AV939_04690; nucleoside triphosphate diphosphatase: AV939_04035.
ADP-ribose => D-Ribose 5-phosphate. ADP-ribose + H2O <=> AMP + D-Ribose 5-phosphate (R01054, EC 3.6.1.13, 3.6.1.-). Catalysed by ADP-ribose diphosphatase: nudF (AV939_03470); ADP compounds hydrolase: AV939_19370.
alpha-D-Ribose 1-phosphate <=> D-Ribose 5-phosphate (R01057, EC 5.4.2.2). Catalysed by phosphoglucomutase: AV939_07885.
XTP => Xanthosine 5'-phosphate. XTP + H2O <=> Xanthosine 5'-phosphate + Diphosphate (R02720, EC 3.6.1.66). Catalysed by XTP/dITP diphosphohydrolase: AV939_04690.
dIDP <=> dITP. ATP + dIDP <=> ADP + dITP (R03530, EC 2.7.4.6). Catalysed by nucleoside-diphosphate kinase: AV939_13525.
dITP => 2'-Deoxyinosine 5'-phosphate. dITP + H2O <=> 2'-Deoxyinosine 5'-phosphate + Diphosphate (R03531, EC 3.6.1.66). Catalysed by XTP/dITP diphosphohydrolase: AV939_04690.
3'-AMP => Adenosine. 3'-AMP + H2O <=> Adenosine + Orthophosphate (R01562, EC 3.1.3.6). Catalysed by 5'/3'-nucleotidase: AV939_03085.
Guanosine 3'-phosphate => Guanosine. Guanosine 3'-phosphate + H2O <=> Guanosine + Orthophosphate (R02148, EC 3.1.3.6). Catalysed by 5'/3'-nucleotidase: AV939_03085.
Sulfate => Adenylyl sulfate. ATP + Sulfate <=> Diphosphate + Adenylyl sulfate (R00529, EC 2.7.7.4). Catalysed by sulfate adenylyltransferase subunit 1: AV939_09145; sulfate adenylyltransferase subunit 2: AV939_09130.
Adenylyl sulfate => 3'-Phosphoadenylyl sulfate. ATP + Adenylyl sulfate <=> ADP + 3'-Phosphoadenylyl sulfate (R00509, EC 2.7.1.25). Catalysed by adenylylsulfate kinase: AV939_09135.

Modules complete in this genome:
De novo purine biosynthesis, PRPP + glutamine => IMP (M00048)
Adenine ribonucleotide biosynthesis, IMP => ADP,ATP (M00049)
Guanine ribonucleotide biosynthesis, IMP => GDP,GTP (M00050)
Deoxyribonucleotide biosynthesis, ADP/GDP/CDP/UDP => dATP/dGTP/dCTP/dUTP (M00053)
PRPP biosynthesis, ribose-5P => PRPP (M00005)
Guanine ribonucleotide degradation, GMP => Urate (M00959)
Adenine ribonucleotide degradation, AMP => Urate (M00958)
